Cardiolipin Biosynthesis CL(20:2(11Z,14Z)/18:2(9Z,12Z)/22:5(7Z,10Z,13Z,16Z,19Z)/20:3(11Z,14Z,17Z)) (SMP0324603)

Organism: Mus musculus
Category: Metabolite Pathway / Metabolic

Description
Cardiolipin (CL) is an important component of the inner mitochondrial membrane where it constitutes about 20% of the total lipid composition. It is essential for the optimal function of numerous enzymes that are involved in mitochondrial energy metabolism (Wikipedia). Cardiolipin biosynthesis occurs mainly in the mitochondria, but there also exists an alternative synthesis route for CDP-diacylglycerol that takes place in the endoplasmic reticulum. This second route may supplement this pathway. All membrane-localized enzymes are coloured dark green in the image. First, dihydroxyacetone phosphate (or glycerone phosphate) from glycolysis is used by the cytosolic enzyme glycerol-3-phosphate dehydrogenase [NAD(+)] to synthesize sn-glycerol 3-phosphate. Second, the mitochondrial outer membrane enzyme glycerol-3-phosphate acyltransferase esterifies an acyl-group to the sn-1 position of sn-glycerol 3-phosphate to form 1-acyl-sn-glycerol 3-phosphate (lysophosphatidic acid or LPA). Third, the enzyme 1-acyl-sn-glycerol-3-phosphate acyltransferase converts LPA into phosphatidic acid (PA or 1,2-diacyl-sn-glycerol 3-phosphate) by esterifying an acyl-group to the sn-2 position of the glycerol backbone. PA is then transferred to the inner mitochondrial membrane to continue cardiolipin synthesis. Fourth, magnesium-dependent phosphatidate cytidylyltransferase catalyzes the conversion of PA into CDP-diacylglycerol. Fifth, CDP-diacylglycerol--glycerol-3-phosphate 3-phosphatidyltransferase synthesizes phosphatidylglycerophosphate (PGP). Sixth, phosphatidylglycerophosphatase and protein-tyrosine phosphatase dephosphorylates PGP to form phosphatidylglycerol (PG). Last, cardiolipin synthase catalyzes the synthesis of cardiolipin by transferring a phosphatidyl group from a second CDP-diacylglycerol to PG. It requires a divalent metal cation cofactor.

Proteins
Glycerol-3-phosphate dehydrogenase [NAD(+)], cytoplasmic (Gpd1, P13707); Glycerol-3-phosphate dehydrogenase [NAD(+)], cytoplasmic (Gpd1, Q5DTS5); 1-Acyl-sn-glycerol-3-phosphate acyltransferase epsilon (Agpat5, Q9D1E8); 1-acyl-sn-glycerol-3-phosphate acyltransferase epsilon (Agpat5, Q8CGN6); Phosphatidate cytidylyltransferase 2 (Cds2, Q99L43); Phosphatidate cytidylyltransferase 2 (Cds2, Q6NSU1); CDP-diacylglycerol--glycerol-3-phosphate 3-phosphatidyltransferase, mitochondrial (Pgs1, Q8BHF7); CDP-diacylglycerol--glycerol-3-phosphate 3-phosphatidyltransferase, mitochondrial (Pgs1, Q8R4R7); Phosphatidylglycerophosphatase and protein-tyrosine phosphatase 1 (Ptpmt1, Q66GT5); Phosphatidylglycerophosphatase and protein-tyrosine phosphatase 1 (Ptpmt1, Q9D622); Glycerol-3-phosphate acyltransferase; Cardiolipin synthase

Genes in the diagram
Gpam, Crls1

Metabolites
CDP-DG(20:2(11Z,14Z)/18:2(9Z,12Z)); Coenzyme A; Cytidine monophosphate; Cytidine triphosphate; Dihydroxyacetone phosphate; Eicosadienoyl-CoA; Glycerol 3-phosphate; Hydrogen Ion; Linoleoyl-CoA; LysoPA(20:2(11Z,14Z)/0:0); NAD; NADH; PA(20:2(11Z,14Z)/18:2(9Z,12Z)); PG(16:0/16:0); PGP(20:2(11Z,14Z)/18:2(9Z,12Z)); Phosphate; Pyrophosphate; Water

Reactions among these elements
1. Dihydroxyacetone phosphate + NADH => Glycerol 3-phosphate + NAD; enzyme: Glycerol-3-phosphate dehydrogenase [NAD(+)], cytoplasmic (Gpd1)
2. Eicosadienoyl-CoA + Glycerol 3-phosphate => Coenzyme A + LysoPA(20:2(11Z,14Z)/0:0); enzyme: Glycerol-3-phosphate acyltransferase (Gpam)
3. LysoPA(20:2(11Z,14Z)/0:0) + Linoleoyl-CoA => PA(20:2(11Z,14Z)/18:2(9Z,12Z)) + Coenzyme A; enzyme: 1-Acyl-sn-glycerol-3-phosphate acyltransferase epsilon (Agpat5)
4. Cytidine triphosphate + PA(20:2(11Z,14Z)/18:2(9Z,12Z)) => Pyrophosphate + CDP-DG(20:2(11Z,14Z)/18:2(9Z,12Z)); enzyme: Phosphatidate cytidylyltransferase 2 (Cds2)
5. CDP-DG(20:2(11Z,14Z)/18:2(9Z,12Z)) + Glycerol 3-phosphate => PGP(20:2(11Z,14Z)/18:2(9Z,12Z)) + Cytidine monophosphate; enzyme: CDP-diacylglycerol--glycerol-3-phosphate 3-phosphatidyltransferase, mitochondrial (Pgs1)

References
PMID 3027100, PMID 3755721, PMID 3015943, PMID 1721057, PMID 16682971, PMID 16141072